EMBL GEMs Bacillus subtilis subsp subtilis str 168: Aromatic Compounds Degradation, B Ketoadipate pathway
Organism: Bacillus subtilis subsp subtilis str 168
5 reactions and 2 genes.
The model file names no subsystems; reactions are grouped by the subsystem or pathway that their identifiers have in BiGG, VMH, KEGG or MetaCyc, so a group may be only a fragment of its pathway.

reaction | equation | compartment | EC | gene rule | PMID
DHSKDH: Dehydroshikimate dehydratase | 3-Dehydroshikimate => H2O + 3,4-Dihydroxybenzoate | cytosol | 4.2.1.118 | NP_391847.1 | -
PCADYOX: Protocatechuate 3 4 dioxygenase | O2 + 3,4-Dihydroxybenzoate => 2 H+ + Cis,cis-Butadiene-1,2,4-tricarboxylate | cytosol | 1.13.11.3 | - | -
MUCCY_kt: MUCCY kt | H+ + Cis,cis-Butadiene-1,2,4-tricarboxylate => 4-Carboxymuconolactone | cytosol | 5.5.1.2 | - | -
OXOAEL: 3-oxoadipate enol-lactone hydrolase | H2O + 5-Oxo-4,5-dihydrofuran-2-acetate => H+ + 3-Oxoadipate | cytosol | 3.1.1.24 | NP_391290.1 | -
3OADPCOAT: 3-oxoadipate CoA-transferase | Succinyl-CoA + 3-Oxoadipate => 3-Oxoadipyl-CoA + Succinate | cytosol | 2.8.3.6 | - | -